Reactions with no subsystem in an organism or community that the file does not name (part 2 of 17)
Subsystem of HepG2_ecModel (SysBioChalmers/EnzymeConstrained_humanModels), a genome-scale metabolic model of an organism or community that the file does not name. It holds 5228 reactions and 2070 genes.

338. (arm)
   H2O + O2 + tryptamine -> pmet_HMR_6713  (cytosol)
   Genes: MAOB or MAOA

339. (arm)
   H2O + indole-3-acetaldehyde + NAD+ -> pmet_HMR_6714  (cytosol)
   Genes: ALDH3A2 or ALDH2 or ALDH1B1 or ALDH9A1 or ALDH7A1

340. (arm)
   indoleacetate + SAM -> pmet_HMR_6715  (cytosol)
   Genes: COMT or LRTOMT

341. (arm)
   5-hydroxy-L-tryptophan + O2 -> pmet_HMR_6716  (cytosol)
   Genes: IDO1 or IDO2

342. (arm)
   5-hydroxykynurenamine + O2 -> pmet_HMR_6719  (cytosol)
   Genes: MAOB or MAOA

343. (arm)
   L-dopa + SAM -> pmet_HMR_6730  (cytosol)
   Genes: COMT or LRTOMT

344. (arm)
   salsolinol + SAM -> pmet_HMR_6736  (cytosol)
   Genes: COMT or LRTOMT

345. (arm)
   adrenaline + H2O + O2 -> pmet_HMR_6745  (cytosol)
   Genes: MAOB or MAOA

346. (arm)
   adrenaline + SAM -> pmet_HMR_6746  (cytosol)
   Genes: COMT or LRTOMT

347. (arm)
   H2O + L-metanephrine + O2 -> pmet_HMR_6747  (cytosol)
   Genes: MAOB or MAOA

348. (arm)
   3-methoxy-4-hydroxyphenylglycolaldehyde + H2O + NAD+ -> pmet_HMR_6748  (cytosol)
   Genes: ALDH3B1 or ALDH3A1

349. (arm)
   3-methoxy-4-hydroxyphenylglycolaldehyde + H2O + NADP+ -> pmet_HMR_6749  (cytosol)
   Genes: ALDH3B1 or ALDH3A1

350. (arm)
   noradrenaline + SAM -> pmet_HMR_6750  (cytosol)
   Genes: COMT or LRTOMT

351. (arm)
   H2O + normetanephrine + O2 -> pmet_HMR_6751  (cytosol)
   Genes: MAOB or MAOA

352. (arm)
   H2O + noradrenaline + O2 -> pmet_HMR_6752  (cytosol)
   Genes: MAOB or MAOA

353. (arm)
   3,4-dihydroxymandelaldehyde + H2O + NAD+ -> pmet_HMR_6753  (cytosol)
   Genes: ALDH3B1 or ALDH3A1

354. (arm)
   3,4-dihydroxymandelaldehyde + H2O + NADP+ -> pmet_HMR_6754  (cytosol)
   Genes: ALDH3B1 or ALDH3A1

355. (arm)
   3,4-dihydroxymandelate + SAM -> pmet_HMR_6755  (cytosol)
   Genes: COMT or LRTOMT

356. (arm)
   3,4-dihydroxymandelaldehyde + H+ + NADH -> pmet_HMR_6756  (cytosol)
   Genes: ADHFE1 or ADH6 or ADH5 or ADH4

357. (arm)
   dopamine + H2O + O2 -> pmet_HMR_6758  (cytosol)
   Genes: MAOB or AOC3 or MAOA

358. (arm)
   3,4-dihydroxyphenylacetaldehyde + H2O + NAD+ -> pmet_HMR_6760  (cytosol)
   Genes: ALDH3B1 or ALDH3A1

359. (arm)
   3,4-dihydroxyphenylacetaldehyde + H2O + NADP+ -> pmet_HMR_6761  (cytosol)
   Genes: ALDH3B1 or ALDH3A1

360. (arm)
   3,4-dihydroxyphenylacetate + SAM -> pmet_HMR_6762  (cytosol)
   Genes: COMT or LRTOMT

361. (arm)
   dopamine + SAM -> pmet_HMR_6763  (cytosol)
   Genes: COMT or LRTOMT

362. (arm)
   3-methoxytyramine + H2O + O2 -> pmet_HMR_6764  (cytosol)
   Genes: MAOB or MAOA

363. (arm)
   3-methoxy-4-hydroxyphenylacetaldehyde + H2O + NAD+ -> pmet_HMR_6766  (cytosol)
   Genes: ALDH3B1 or ALDH3A1

364. (arm)
   3-methoxy-4-hydroxyphenylacetaldehyde + H2O + NADP+ -> pmet_HMR_6767  (cytosol)
   Genes: ALDH3B1 or ALDH3A1

365. (arm)
   SAM + tyramine -> pmet_HMR_6788  (cytosol)
   Genes: COMT or LRTOMT

366. (arm)
   H2O + O2 + tyramine -> pmet_HMR_6789  (cytosol)
   Genes: MAOB or AOC3 or MAOA

367. (arm)
   4-hydroxyphenylacetaldehyde + H2O + NAD+ -> pmet_HMR_6790  (cytosol)
   Genes: ALDH3B1 or ALDH3A1

368. (arm)
   4-hydroxyphenylacetaldehyde + H2O + NADP+ -> pmet_HMR_6791  (cytosol)
   Genes: ALDH3B1 or ALDH3A1

369. (arm)
   3,5,3,5-tetraiodo-L-thyronine-beta-D-glucuronoside + UDP -> pmet_HMR_6800  (cytosol)
   Genes: UGT2B10 or UGT2A3 or UGT2B7 or UGT1A1

370. (arm)
   thyroxine + UDP-glucuronate -> pmet_HMR_6801  (endoplasmic reticulum)
   Genes: UGT2B10 or UGT2A3 or UGT2B7 or UGT1A1

371. (arm)
   5-S-glutathionyl-aminochrome reduced -> pmet_HMR_6815  (cytosol)
   Genes: MGST1 or GSTO2 or MGST2 or GSTZ1 or GSTM1 or GSTM3 or MGST3 or GSTO1 or GSTM4 or GSTA4 or ENSG00000184674 or GSTK1 or GSTM2 or GSTA1 or GSTA2

372. (arm)
   3,3-diiodo-L-thyronine + PAPS -> pmet_HMR_6829  (cytosol)
   Genes: NDST1 or CHST10 or HS6ST1 or CHST7 or HS2ST1 or CHST9 or GAL3ST2 or NDST2 or SULT1C2

373. (arm)
   3,3,5-triiodo-L-thyronine-beta-D-glucuronoside + UDP -> pmet_HMR_6836  (cytosol)
   Genes: UGT2B10 or UGT2A3 or UGT2B7 or UGT1A1

374. (arm)
   reverse triiodthyronine + UDP-glucuronate -> pmet_HMR_6837  (endoplasmic reticulum)
   Genes: UGT2B10 or UGT2A3 or UGT2B7 or UGT1A1

375. (arm)
   H2O + SAH -> pmet_HMR_3877  (cytosol)
   Genes: AHCY or AHCYL2 or AHCYL1

376. (arm)
   mercaptopyruvate + sulfite -> pmet_HMR_3928  (cytosol)
   Genes: MPST or TST

377. (arm)
   cystine + H+ + NADPH -> pmet_HMR_3995  (cytosol)
   Genes: ATG9B or TXNRD2 or TXNRD3 or TXNRD1

378. (arm)
   mercaptopyruvate + sulfite -> pmet_HMR_6515  (cytosol)
   Genes: MPST or TST

379. (arm)
   hydrogen-cyanide + mercaptopyruvate -> pmet_HMR_6518  (cytosol)
   Genes: MPST or TST

380. (arm)
   3-mercaptolactate + NAD+ -> pmet_HMR_6519  (cytosol)
   Genes: LDHB or UEVLD

381. (arm)
   hydrogen-cyanide + thiosulfate -> pmet_HMR_6520  (mitochondria)
   Genes: MPST or TST

382. (arm)
   DNA + SAM -> pmet_HMR_8641  (nucleus)
   Genes: DNMT3B or TRDMT1 or DNMT3A or DNMT1

383. (arm)
   2 GSH + H2O2 -> pmet_HMR_4116  (cytosol)
   Genes: GPX7 or PRDX1 or PRDX6 or PRDX5 or GPX8 or PRDX3 or GPX4 or PRDX2 or GPX2 or GPX3 or GPX1

384. (arm)
   2 GSH + H2O2 -> pmet_HMR_4120  (extracellular)
   Genes: GPX7 or PRDX1 or PRDX6 or PRDX5 or GPX8 or PRDX3 or GPX4 or PRDX2 or GPX2 or GPX3 or GPX1

385. (No1)
   4.14594e-07 prot_Q96SL4 + pmet_HMR_4120 -> GSSG + 2 H2O  (extracellular)

386. (No2)
   2.90259e-07 prot_Q06830 + pmet_HMR_4120 -> GSSG + 2 H2O  (extracellular)

387. (No3)
   2.90259e-07 prot_P30041 + pmet_HMR_4120 -> GSSG + 2 H2O  (extracellular)

388. (No4)
   2.90259e-07 prot_P30044 + pmet_HMR_4120 -> GSSG + 2 H2O  (extracellular)

389. (No5)
   4.14594e-07 prot_Q8TED1 + pmet_HMR_4120 -> GSSG + 2 H2O  (extracellular)

390. (No6)
   2.90259e-07 prot_P30048 + pmet_HMR_4120 -> GSSG + 2 H2O  (extracellular)

391. (No7)
   3.0525e-06 prot_P36969 + pmet_HMR_4120 -> GSSG + 2 H2O  (extracellular)

392. (No8)
   2.90259e-07 prot_P32119 + pmet_HMR_4120 -> GSSG + 2 H2O  (extracellular)

393. (No9)
   4.14594e-07 prot_P18283 + pmet_HMR_4120 -> GSSG + 2 H2O  (extracellular)

394. (No10)
   4.14594e-07 prot_P22352 + pmet_HMR_4120 -> GSSG + 2 H2O  (extracellular)

395. (No11)
   4.14594e-07 prot_Q98234 + pmet_HMR_4120 -> GSSG + 2 H2O  (extracellular)

396. (arm)
   2 GSH + H2O2 -> pmet_HMR_4121  (mitochondria)
   Genes: GPX7 or PRDX1 or PRDX6 or PRDX5 or GPX8 or PRDX3 or GPX4 or PRDX2 or GPX2 or GPX3 or GPX1

397. (arm)
   GSH + H2O -> pmet_HMR_4175  (cytosol)
   Genes: GGT5 or GGT1 or GGTLC2 or GGT7 or GGT2

398. (arm)
   GSH + H2O -> pmet_HMR_4176  (extracellular)
   Genes: GGT5 or GGT1 or GGTLC2 or GGT7 or GGT2

399. (No1)
   2.41546e-07 prot_P36269 + pmet_HMR_4176 -> cys-gly + glutamate  (extracellular)

400. (arm)
   cys-gly + H2O -> pmet_HMR_4329  (extracellular)
   Genes: LAP3 or NPEPPS or ANPEP

401. (No1)
   2.34808e-06 prot_P28838 + pmet_HMR_4329 -> cysteine + glycine  (extracellular)

402. (No2)
   1.97006e-06 prot_P55786 + pmet_HMR_4329 -> cysteine + glycine  (extracellular)

403. (No3)
   9.16758e-07 prot_P15144 + pmet_HMR_4329 -> cysteine + glycine  (extracellular)

404. (No2)
   2.41546e-07 prot_P19440 + pmet_HMR_4176 -> cys-gly + glutamate  (extracellular)

405. (No3)
   2.41546e-07 prot_Q14390 + pmet_HMR_4176 -> cys-gly + glutamate  (extracellular)

406. (No4)
   2.41546e-07 prot_Q9UJ14 + pmet_HMR_4176 -> cys-gly + glutamate  (extracellular)

407. (No5)
   2.41546e-07 prot_P36268 + pmet_HMR_4176 -> cys-gly + glutamate  (extracellular)

408. (arm)
   cys-gly + H2O -> pmet_HMR_4328  (cytosol)
   Genes: LAP3 or NPEPPS or ANPEP

409. (arm)
   gamma-glutamyl-cysteine -> pmet_HMR_4708  (cytosol)
   Genes: GGCT or GGACT

410. (arm)
   (5-L-glutamyl)-L-amino acid -> pmet_HMR_8770  (extracellular)
   Genes: GGCT or GGACT

411. (arm)
   3-amino-propanal + H2O + NADP+ -> pmet_HMR_4079  (cytosol)
   Genes: ALDH3A2 or ALDH2 or ALDH1B1 or ALDH9A1 or ALDH7A1

412. (arm)
   acrylyl-CoA + H2O -> pmet_HMR_4735  (mitochondria)
   Genes: HADHA or ECHS1

413. (arm)
   3-amino-propanal + H2O + NAD+ -> pmet_HMR_7993  (cytosol)
   Genes: ALDH3A2 or ALDH2 or ALDH1B1 or ALDH9A1 or ALDH7A1

414. (arm)
   5 H+ + 3 NADPH + selenite -> pmet_HMR_7131  (cytosol)
   Genes: TXNRD2 or TXNRD3 or TXNRD1

415. (arm)
   H2O + se-adenosyl-L-selenohomocysteine -> pmet_HMR_7136  (cytosol)
   Genes: AHCY or AHCYL2 or AHCYL1

416. (arm)
   ATP + H+ + H2O + selenomethionine -> pmet_HMR_7139  (cytosol)
   Genes: MAT2B or MAT1A or MAT2A

417. (arm)
   DNA + se-adenosylselenomethionine -> pmet_HMR_8640  (nucleus)
   Genes: DNMT3B or TRDMT1 or DNMT3A or DNMT1

418. (arm)
   3-methyl-2-oxobutyrate + CoA + NAD+ -> pmet_HMR_3748  (mitochondria)
   Genes: BCKDHB or BCKDHA

419. (arm)
   isobutyryl-CoA + ubiquinone -> pmet_HMR_3751  (mitochondria)
   Genes: ACADS or ACADSB

420. (arm)
   H2O + methacrylyl-CoA -> pmet_HMR_3753  (mitochondria)
   Genes: HADHA or ECHS1

421. (arm)
   2-methyl-3-oxopropanoate + H2O + NAD+ -> pmet_HMR_3759  (mitochondria)
   Genes: ALDH3A2 or ALDH2 or ALDH1B1 or AOX1 or ALDH9A1 or ALDH7A1

422. (arm)
   4-methyl-2-oxopentanoate + CoA + NAD+ -> pmet_HMR_3767  (mitochondria)
   Genes: BCKDHB or BCKDHA

423. (arm)
   3-methylcrotonyl-CoA + ATP + H+ + HCO3- -> pmet_HMR_3773  (mitochondria)
   Genes: MCCC1 or MCCC2

424. (arm)
   2-oxo-3-methylvalerate + CoA + NAD+ -> pmet_HMR_3780  (mitochondria)
   Genes: BCKDHB or BCKDHA

425. (arm)
   2-methylbutyryl-CoA + ubiquinone -> pmet_HMR_3783  (mitochondria)
   Genes: ACADS or ACADSB

426. (arm)
   H2O + tiglyl-CoA -> pmet_HMR_3785  (mitochondria)
   Genes: HADHA or ECHS1

427. (arm)
   AMP + propanoyl-CoA -> pmet_HMR_3796  (mitochondria)
   Genes: ACSS3 or ACSS2 or ACSS1

428. (arm)
   (S)-3-hydroxy-2-methylbutyryl-CoA + NAD+ -> pmet_HMR_3823  (mitochondria)
   Genes: HSD17B10 or HADH

429. (arm)
   3-methyl-2-oxobutyrate + lipoamide -> pmet_HMR_6416  (mitochondria)
   Genes: BCKDHB or BCKDHA

430. (arm)
   chitobiose + H2O -> pmet_HMR_3988  (lysosome)
   Genes: HEXB or HEXDC or HEXA

431. (arm)
   N-acetylglucosamine-1-phosphate + UTP -> pmet_HMR_4158  (cytosol)
   Genes: UAP1 or UAP1L1

432. (arm)
   glucosamine-6-phosphate + H2O -> pmet_HMR_4299  (cytosol)
   Genes: GNPDA1 or GNPDA2

433. (arm)
   ATP + glucosamine -> pmet_HMR_4494  (cytosol)
   Genes: HKDC1 or HK2

434. (arm)
   CMP-N-acetylneuraminate + T-antigen -> pmet_HMR_7171  (Golgi apparatus)
   Genes: ST3GAL1 or ST3GAL4 or ST3GAL2

435. (arm)
   Tn-antigen + UDP-N-acetylglucosamine -> pmet_HMR_7180  (Golgi apparatus)
   Genes: GCNT3 or GCNT1

436. (arm)
   L-serine + UDP-N-acetyl-D-galactosamine -> pmet_HMR_7436  (Golgi apparatus)
   Genes: GALNT1 or GALNT2 or GALNT13 or GALNT10 or GALNT11 or GALNT4

437. (arm)
   Tn-antigen + UDP-galactose -> pmet_HMR_7438  (Golgi apparatus)
   Genes: C1GALT1 or C1GALT1C1

438. (arm)
   T-antigen + UDP-N-acetylglucosamine -> pmet_HMR_7440  (Golgi apparatus)
   Genes: GCNT3 or GCNT1

439. (arm)
   PPi + trans,trans,cis-geranyl-geranyl-pp -> pmet_HMR_1532  (cytosol)
   Genes: GGPS1 or FDPS

440. (arm)
   N-acetyl-D-glucosaminyldiphosphodolichol + UDP-N-acetylglucosamine -> pmet_HMR_7265  (cytosol)
   Genes: ALG13 or ALG14

441. (arm)
   dolichyl-phosphate + GDP-mannose -> pmet_HMR_7271  (cytosol)
   Genes: DPM1 or DPM2 or DPM3

442. (arm)
   dolichyl-D-glucosyl-phosphate + G10599 -> pmet_HMR_7281  (endoplasmic reticulum)
   Genes: ALG10 or ALG10B

443. (arm)
   (Glc)3 (GlcNAc)2 (Man)9 (PP-Dol)1 + L-asparagine -> pmet_HMR_7285  (endoplasmic reticulum)
   Genes: TUSC3 or RPN2 or DAD1 or STT3A or STT3B or RPN1 or DDOST

444. (arm)
   (alpha-D-Glucosyl)-(alpha-D-mannosyl)8-beta-D-mannosyl-diacetylchitobiosyl-L-asparagine (protein) + H2O -> pmet_HMR_7289  (endoplasmic reticulum)
   Genes: MAN1A1 or MAN1B1 or MAN1A2

445. (arm)
   glucosyl-(alpha-D-mannosyl)7-beta-D-mannosyl-diacetylchitobiosyl-L-asparagine, isoform C (protein) + H2O -> pmet_HMR_7291  (endoplasmic reticulum)
   Genes: MAN1A1 or MAN1B1 or MAN1A2

446. (arm)
   (alpha-D-mannosyl)8-beta-D-mannosyl-diacetylchitobiosyl-L-asparagine (protein) + H2O -> pmet_HMR_7293  (endoplasmic reticulum)
   Genes: MAN1A1 or MAN1B1 or MAN1A2

447. (arm)
   (alpha-D-mannosyl)8-beta-D-mannosyl-diacetylchitobiosyl-L-asparagine (protein) + H2O -> pmet_HMR_7308  (Golgi apparatus)
   Genes: MAN1A1 or MAN1B1 or MAN1A2

448. (arm)
   (alpha-D-mannosyl)8-beta-D-mannosyl-diacetylchitobiosyl-L-asparagine (protein) + H2O -> pmet_HMR_7309  (Golgi apparatus)
   Genes: MAN1A1 or MAN1B1 or MAN1A2

449. (arm)
   (alpha-D-mannosyl)7-beta-D-mannosyl-diacetylchitobiosyl-L-asparagine, isoform A (protein) + H2O -> pmet_HMR_7310  (Golgi apparatus)
   Genes: MAN1A1 or MAN1B1 or MAN1A2

450. (arm)
   (alpha-D-mannosyl)7-beta-D-mannosyl-diacetylchitobiosyl-L-asparagine, isoform B (protein) + H2O -> pmet_HMR_7311  (Golgi apparatus)
   Genes: MAN1A1 or MAN1B1 or MAN1A2

451. (arm)
   (alpha-D-mannosyl)7-beta-D-mannosyl-diacetylchitobiosyl-L-asparagine, isoform B (protein) + H2O -> pmet_HMR_7312  (Golgi apparatus)
   Genes: MAN1A1 or MAN1B1 or MAN1A2

452. (arm)
   (alpha-D-mannosyl)7-beta-D-mannosyl-diacetylchitobiosyl-L-asparagine, isoform A (protein) + H2O -> pmet_HMR_7313  (Golgi apparatus)
   Genes: MAN1A1 or MAN1B1 or MAN1A2

453. (arm)
   (alpha-D-mannosyl)7-beta-D-mannosyl-diacetylchitobiosyl-L-asparagine, isoform C (protein) + H2O -> pmet_HMR_7314  (Golgi apparatus)
   Genes: MAN1A1 or MAN1B1 or MAN1A2

454. (arm)
   (alpha-D-mannosyl)6-beta-D-mannosyl-diacetylchitobiosyl-L-asparagine (protein) (A) + H2O -> pmet_HMR_7315  (Golgi apparatus)
   Genes: MAN1A1 or MAN1B1 or MAN1A2

455. (arm)
   (alpha-D-mannosyl)6-beta-D-mannosyl-diacetylchitobiosyl-L-asparagine (protein) (B1) + H2O -> pmet_HMR_7316  (Golgi apparatus)
   Genes: MAN1A1 or MAN1B1 or MAN1A2

456. (arm)
   (alpha-D-mannosyl)6-beta-D-mannosyl-diacetylchitobiosyl-L-asparagine (protein) (B2) + H2O -> pmet_HMR_7317  (Golgi apparatus)
   Genes: MAN1A1 or MAN1B1 or MAN1A2

457. (arm)
   (alpha-D-mannosyl)6-beta-D-mannosyl-diacetylchitobiosyl-L-asparagine (protein) (B2) + H2O -> pmet_HMR_7318  (Golgi apparatus)
   Genes: MAN1A1 or MAN1B1 or MAN1A2

458. (arm)
   (alpha-D-mannosyl)6-beta-D-mannosyl-diacetylchitobiosyl-L-asparagine (protein) (C) + H2O -> pmet_HMR_7319  (Golgi apparatus)
   Genes: MAN1A1 or MAN1B1 or MAN1A2

459. (arm)
   (alpha-D-mannosyl)5-beta-D-mannosyl-diacetylchitobiosyl-L-asparagine (protein) (C) + H2O -> pmet_HMR_7320  (Golgi apparatus)
   Genes: MAN1A1 or MAN1B1 or MAN1A2

460. (arm)
   (alpha-D-mannosyl)5-beta-D-mannosyl-diacetylchitobiosyl-L-asparagine (protein) (B1) + H2O -> pmet_HMR_7321  (Golgi apparatus)
   Genes: MAN1A1 or MAN1B1 or MAN1A2

461. (arm)
   (alpha-D-mannosyl)5-beta-D-mannosyl-diacetylchitobiosyl-L-asparagine (protein) (B2) + H2O -> pmet_HMR_7322  (Golgi apparatus)
   Genes: MAN1A1 or MAN1B1 or MAN1A2

462. (arm)
   2 H2O + nm4masn -> pmet_HMR_7324  (Golgi apparatus)
   Genes: MAN2A1 or MAN2A2

463. (arm)
   n2m2masn + UDP-N-acetylglucosamine -> pmet_HMR_7327  (Golgi apparatus)
   Genes: MGAT4A or MGAT4B

464. (arm)
   fn2m2masn + 2 UDP-galactose -> pmet_HMR_7333  (Golgi apparatus)
   Genes: B4GALT1 or B4GALT2 or B4GALT5 or B4GALT3

465. (arm)
   (alpha-D-mannosyl)2-beta-D-mannosyl-N-acetylglucosamine + 2 H2O -> pmet_HMR_7428  (lysosome)
   Genes: MAN2B2 or MAN2B1 or MAN2C1

466. (arm)
   de-Fuc, GlcNAc removed PA6 (wo peptide linkage) + 2 H2O -> pmet_HMR_7576  (lysosome)
   Genes: CTSA or NEU3 or GLB1 or NEU4 or NEU1

467. (arm)
   2 H2O + l2n2m2mn -> pmet_HMR_7577  (lysosome)
   Genes: CTSA or GALNS or GLB1 or NEU1

468. (arm)
   2 H2O + n2m2mn -> pmet_HMR_7578  (lysosome)
   Genes: HEXB or HEXDC or HEXA

469. (arm)
   H2O + PA6 -> pmet_HMR_7580  (extracellular)
   Genes: FUCA2 or FUCA1

470. (No1)
   pmet_HMR_7580 + 1.62443e-05 prot_Q9BTY2 -> 6-deoxy-L-galactose + de-Fuc form of PA6  (extracellular)

471. (No2)
   pmet_HMR_7580 + 1.62443e-05 prot_P04066 -> 6-deoxy-L-galactose + de-Fuc form of PA6  (extracellular)

472. (arm)
   H2O + PA6 -> pmet_HMR_7582  (lysosome)
   Genes: FUCA2 or FUCA1

473. (arm)
   3 H2O + n2m2nmn -> pmet_HMR_7587  (lysosome)
   Genes: HEXB or HEXDC or HEXA

474. (arm)
   n2m2masn + UDP-N-acetylglucosamine -> pmet_HMR_8693  (Golgi apparatus)
   Genes: MGAT4A or MGAT4B

475. (arm)
   L-tyrosine + ATP -> pmet_HMR_7617  (cytosol)
   Genes: DYRK4 or FYN or CLK1 or MAP2K3 or TNK2 or ERBB3 or MAP2K4 or TIE1 or FGFR3 or TESK2 or MAP2K7 or FGFR1 or TYRO3 or JAK2 or ABL1 or CSK or DYRK1B or TYK2 or MET or TESK1 or MAP2K6 or FRK or PTK7 or TTK or CLK4 or PDGFRB or PTK2B or MAP2K2 or DYRK2 or MAP2K5 or IGF1R or ERBB2 or EPHA2 or ABL2 or DYRK3 or EGFR or EPHA1 or FER or MERTK or DYRK1A or FGFR4 or JAK1 or RYK or LMTK2 or AXL or SPRYD3 or PBK or MAP2K1 or PTK2 or INSR or PEAK1 or TNK1 or YES1 or CLK2 or CLK3 or ENSG00000182319 or FES or EPHB4 or SRC or DDR1 or LYN

476. (arm)
   tyrosine-phosphate + H2O -> pmet_HMR_7618  (cytosol)
   Genes: PTPRU or PTPN3 or PTPN21 or PTPN18 or PTPN23 or CDC14A or DUSP13 or PTPRH or CDC14B or DUSP12 or SSH1 or PTPN4 or MTMR3 or CDKN3 or CDC25B or PTPRS or DUSP3 or PTPMT1 or DUSP16 or PTPN6 or PTP4A1 or EPM2A or DUSP22 or DUSP1 or PTPRB or PTPN12 or STYXL1 or DUSP9 or PTPRA or DUSP5 or DUSP6 or SSH2 or PTPRF or DUSP10 or ACP1 or DUSP11 or PTPRG or PTPRJ or PTPN14 or PTPRK or PTPRN2 or PTPDC1 or EYA3 or CDC25C or ENSG00000161326 or DUSP19 or CDC25A or DUSP7 or DUSP18 or PTPN9 or SSH3 or PTPRM or PTPN2 or PTPN11 or PTP4A2 or PTP4A3 or DUSP8 or DUSP28 or PTPN1 or CHMP4A

477. (arm)
   albumin + 304 ATP + 304 H2O -> pmet_HMR_5259  (lysosome)
   Genes: CTSA or LGMN or CTSH or CTSC or CTSD or CTSL or CTSV or CTSB or TPP1 or CTSE

478. (No1)
   1.56318e-07 prot_P10619 [extracellular] + pmet_HMR_5259 [lysosome] -> 304 ADP [lysosome] + 63 alanine [lysosome] + 27 arginine [lysosome] + 17 asparagine [lysosome] + 36 aspartate [lysosome] + 35 cysteine [lysosome] + 62 glutamate [lysosome] + 20 glutamine [lysosome] + 13 glycine [lysosome] + 16 histidine [lysosome] + 9 isoleucine [lysosome] + 64 leucine [lysosome] + 60 lysine [lysosome] + 7 methionine [lysosome] + 35 phenylalanine [lysosome] + 304 Pi [lysosome] + 24 proline [lysosome] + 28 serine [lysosome] + 29 threonine [lysosome] + 2 tryptophan [lysosome] + 19 tyrosine [lysosome] + 43 valine [lysosome]

479. (No2)
   pmet_HMR_5259 [lysosome] + 6.03865e-06 prot_Q99538 [extracellular] -> 304 ADP [lysosome] + 63 alanine [lysosome] + 27 arginine [lysosome] + 17 asparagine [lysosome] + 36 aspartate [lysosome] + 35 cysteine [lysosome] + 62 glutamate [lysosome] + 20 glutamine [lysosome] + 13 glycine [lysosome] + 16 histidine [lysosome] + 9 isoleucine [lysosome] + 64 leucine [lysosome] + 60 lysine [lysosome] + 7 methionine [lysosome] + 35 phenylalanine [lysosome] + 304 Pi [lysosome] + 24 proline [lysosome] + 28 serine [lysosome] + 29 threonine [lysosome] + 2 tryptophan [lysosome] + 19 tyrosine [lysosome] + 43 valine [lysosome]

480. (No3)
   pmet_HMR_5259 [lysosome] + 0.000109794 prot_P09668 [extracellular] -> 304 ADP [lysosome] + 63 alanine [lysosome] + 27 arginine [lysosome] + 17 asparagine [lysosome] + 36 aspartate [lysosome] + 35 cysteine [lysosome] + 62 glutamate [lysosome] + 20 glutamine [lysosome] + 13 glycine [lysosome] + 16 histidine [lysosome] + 9 isoleucine [lysosome] + 64 leucine [lysosome] + 60 lysine [lysosome] + 7 methionine [lysosome] + 35 phenylalanine [lysosome] + 304 Pi [lysosome] + 24 proline [lysosome] + 28 serine [lysosome] + 29 threonine [lysosome] + 2 tryptophan [lysosome] + 19 tyrosine [lysosome] + 43 valine [lysosome]

481. (No4)
   pmet_HMR_5259 [lysosome] + 9.48047e-07 prot_P53634 [extracellular] -> 304 ADP [lysosome] + 63 alanine [lysosome] + 27 arginine [lysosome] + 17 asparagine [lysosome] + 36 aspartate [lysosome] + 35 cysteine [lysosome] + 62 glutamate [lysosome] + 20 glutamine [lysosome] + 13 glycine [lysosome] + 16 histidine [lysosome] + 9 isoleucine [lysosome] + 64 leucine [lysosome] + 60 lysine [lysosome] + 7 methionine [lysosome] + 35 phenylalanine [lysosome] + 304 Pi [lysosome] + 24 proline [lysosome] + 28 serine [lysosome] + 29 threonine [lysosome] + 2 tryptophan [lysosome] + 19 tyrosine [lysosome] + 43 valine [lysosome]

482. (No5)
   pmet_HMR_5259 [lysosome] + 8.84643e-06 prot_P07339 [extracellular] -> 304 ADP [lysosome] + 63 alanine [lysosome] + 27 arginine [lysosome] + 17 asparagine [lysosome] + 36 aspartate [lysosome] + 35 cysteine [lysosome] + 62 glutamate [lysosome] + 20 glutamine [lysosome] + 13 glycine [lysosome] + 16 histidine [lysosome] + 9 isoleucine [lysosome] + 64 leucine [lysosome] + 60 lysine [lysosome] + 7 methionine [lysosome] + 35 phenylalanine [lysosome] + 304 Pi [lysosome] + 24 proline [lysosome] + 28 serine [lysosome] + 29 threonine [lysosome] + 2 tryptophan [lysosome] + 19 tyrosine [lysosome] + 43 valine [lysosome]

483. (No6)
   pmet_HMR_5259 [lysosome] + 5.55556e-06 prot_P07711 [extracellular] -> 304 ADP [lysosome] + 63 alanine [lysosome] + 27 arginine [lysosome] + 17 asparagine [lysosome] + 36 aspartate [lysosome] + 35 cysteine [lysosome] + 62 glutamate [lysosome] + 20 glutamine [lysosome] + 13 glycine [lysosome] + 16 histidine [lysosome] + 9 isoleucine [lysosome] + 64 leucine [lysosome] + 60 lysine [lysosome] + 7 methionine [lysosome] + 35 phenylalanine [lysosome] + 304 Pi [lysosome] + 24 proline [lysosome] + 28 serine [lysosome] + 29 threonine [lysosome] + 2 tryptophan [lysosome] + 19 tyrosine [lysosome] + 43 valine [lysosome]

484. (No7)
   pmet_HMR_5259 [lysosome] + 1.78063e-06 prot_O60911 [extracellular] -> 304 ADP [lysosome] + 63 alanine [lysosome] + 27 arginine [lysosome] + 17 asparagine [lysosome] + 36 aspartate [lysosome] + 35 cysteine [lysosome] + 62 glutamate [lysosome] + 20 glutamine [lysosome] + 13 glycine [lysosome] + 16 histidine [lysosome] + 9 isoleucine [lysosome] + 64 leucine [lysosome] + 60 lysine [lysosome] + 7 methionine [lysosome] + 35 phenylalanine [lysosome] + 304 Pi [lysosome] + 24 proline [lysosome] + 28 serine [lysosome] + 29 threonine [lysosome] + 2 tryptophan [lysosome] + 19 tyrosine [lysosome] + 43 valine [lysosome]

485. (No8)
   pmet_HMR_5259 [lysosome] + 7.63126e-07 prot_P07858 [extracellular] -> 304 ADP [lysosome] + 63 alanine [lysosome] + 27 arginine [lysosome] + 17 asparagine [lysosome] + 36 aspartate [lysosome] + 35 cysteine [lysosome] + 62 glutamate [lysosome] + 20 glutamine [lysosome] + 13 glycine [lysosome] + 16 histidine [lysosome] + 9 isoleucine [lysosome] + 64 leucine [lysosome] + 60 lysine [lysosome] + 7 methionine [lysosome] + 35 phenylalanine [lysosome] + 304 Pi [lysosome] + 24 proline [lysosome] + 28 serine [lysosome] + 29 threonine [lysosome] + 2 tryptophan [lysosome] + 19 tyrosine [lysosome] + 43 valine [lysosome]

486. (No9)
   pmet_HMR_5259 [lysosome] + 6.66773e-06 prot_Q5IS74 [extracellular] -> 304 ADP [lysosome] + 63 alanine [lysosome] + 27 arginine [lysosome] + 17 asparagine [lysosome] + 36 aspartate [lysosome] + 35 cysteine [lysosome] + 62 glutamate [lysosome] + 20 glutamine [lysosome] + 13 glycine [lysosome] + 16 histidine [lysosome] + 9 isoleucine [lysosome] + 64 leucine [lysosome] + 60 lysine [lysosome] + 7 methionine [lysosome] + 35 phenylalanine [lysosome] + 304 Pi [lysosome] + 24 proline [lysosome] + 28 serine [lysosome] + 29 threonine [lysosome] + 2 tryptophan [lysosome] + 19 tyrosine [lysosome] + 43 valine [lysosome]

487. (No10)
   pmet_HMR_5259 [lysosome] + 7.71605e-07 prot_P14091 [extracellular] -> 304 ADP [lysosome] + 63 alanine [lysosome] + 27 arginine [lysosome] + 17 asparagine [lysosome] + 36 aspartate [lysosome] + 35 cysteine [lysosome] + 62 glutamate [lysosome] + 20 glutamine [lysosome] + 13 glycine [lysosome] + 16 histidine [lysosome] + 9 isoleucine [lysosome] + 64 leucine [lysosome] + 60 lysine [lysosome] + 7 methionine [lysosome] + 35 phenylalanine [lysosome] + 304 Pi [lysosome] + 24 proline [lysosome] + 28 serine [lysosome] + 29 threonine [lysosome] + 2 tryptophan [lysosome] + 19 tyrosine [lysosome] + 43 valine [lysosome]

488. (arm)
   apoE + 158 ATP + 158 H2O -> pmet_HMR_5282  (lysosome)
   Genes: CTSA or LGMN or CTSH or CTSC or CTSD or CTSL or CTSV or CTSB or TPP1 or CTSE

489. (No1)
   1.56318e-07 prot_P10619 [extracellular] + pmet_HMR_5282 [lysosome] -> 158 ADP [lysosome] + 39 alanine [lysosome] + 34 arginine [lysosome] + asparagine [lysosome] + 11 aspartate [lysosome] + 2 cysteine [lysosome] + 40 glutamate [lysosome] + 32 glutamine [lysosome] + 18 glycine [lysosome] + 2 histidine [lysosome] + 2 isoleucine [lysosome] + 41 leucine [lysosome] + 13 lysine [lysosome] + 8 methionine [lysosome] + 4 phenylalanine [lysosome] + 158 Pi [lysosome] + 8 proline [lysosome] + 14 serine [lysosome] + 12 threonine [lysosome] + 8 tryptophan [lysosome] + 4 tyrosine [lysosome] + 24 valine [lysosome]

490. (No2)
   6.03865e-06 prot_Q99538 [extracellular] + pmet_HMR_5282 [lysosome] -> 158 ADP [lysosome] + 39 alanine [lysosome] + 34 arginine [lysosome] + asparagine [lysosome] + 11 aspartate [lysosome] + 2 cysteine [lysosome] + 40 glutamate [lysosome] + 32 glutamine [lysosome] + 18 glycine [lysosome] + 2 histidine [lysosome] + 2 isoleucine [lysosome] + 41 leucine [lysosome] + 13 lysine [lysosome] + 8 methionine [lysosome] + 4 phenylalanine [lysosome] + 158 Pi [lysosome] + 8 proline [lysosome] + 14 serine [lysosome] + 12 threonine [lysosome] + 8 tryptophan [lysosome] + 4 tyrosine [lysosome] + 24 valine [lysosome]

491. (No3)
   0.000109794 prot_P09668 [extracellular] + pmet_HMR_5282 [lysosome] -> 158 ADP [lysosome] + 39 alanine [lysosome] + 34 arginine [lysosome] + asparagine [lysosome] + 11 aspartate [lysosome] + 2 cysteine [lysosome] + 40 glutamate [lysosome] + 32 glutamine [lysosome] + 18 glycine [lysosome] + 2 histidine [lysosome] + 2 isoleucine [lysosome] + 41 leucine [lysosome] + 13 lysine [lysosome] + 8 methionine [lysosome] + 4 phenylalanine [lysosome] + 158 Pi [lysosome] + 8 proline [lysosome] + 14 serine [lysosome] + 12 threonine [lysosome] + 8 tryptophan [lysosome] + 4 tyrosine [lysosome] + 24 valine [lysosome]

492. (No4)
   9.48047e-07 prot_P53634 [extracellular] + pmet_HMR_5282 [lysosome] -> 158 ADP [lysosome] + 39 alanine [lysosome] + 34 arginine [lysosome] + asparagine [lysosome] + 11 aspartate [lysosome] + 2 cysteine [lysosome] + 40 glutamate [lysosome] + 32 glutamine [lysosome] + 18 glycine [lysosome] + 2 histidine [lysosome] + 2 isoleucine [lysosome] + 41 leucine [lysosome] + 13 lysine [lysosome] + 8 methionine [lysosome] + 4 phenylalanine [lysosome] + 158 Pi [lysosome] + 8 proline [lysosome] + 14 serine [lysosome] + 12 threonine [lysosome] + 8 tryptophan [lysosome] + 4 tyrosine [lysosome] + 24 valine [lysosome]

493. (No5)
   8.84643e-06 prot_P07339 [extracellular] + pmet_HMR_5282 [lysosome] -> 158 ADP [lysosome] + 39 alanine [lysosome] + 34 arginine [lysosome] + asparagine [lysosome] + 11 aspartate [lysosome] + 2 cysteine [lysosome] + 40 glutamate [lysosome] + 32 glutamine [lysosome] + 18 glycine [lysosome] + 2 histidine [lysosome] + 2 isoleucine [lysosome] + 41 leucine [lysosome] + 13 lysine [lysosome] + 8 methionine [lysosome] + 4 phenylalanine [lysosome] + 158 Pi [lysosome] + 8 proline [lysosome] + 14 serine [lysosome] + 12 threonine [lysosome] + 8 tryptophan [lysosome] + 4 tyrosine [lysosome] + 24 valine [lysosome]

494. (No6)
   5.55556e-06 prot_P07711 [extracellular] + pmet_HMR_5282 [lysosome] -> 158 ADP [lysosome] + 39 alanine [lysosome] + 34 arginine [lysosome] + asparagine [lysosome] + 11 aspartate [lysosome] + 2 cysteine [lysosome] + 40 glutamate [lysosome] + 32 glutamine [lysosome] + 18 glycine [lysosome] + 2 histidine [lysosome] + 2 isoleucine [lysosome] + 41 leucine [lysosome] + 13 lysine [lysosome] + 8 methionine [lysosome] + 4 phenylalanine [lysosome] + 158 Pi [lysosome] + 8 proline [lysosome] + 14 serine [lysosome] + 12 threonine [lysosome] + 8 tryptophan [lysosome] + 4 tyrosine [lysosome] + 24 valine [lysosome]

495. (No7)
   1.78063e-06 prot_O60911 [extracellular] + pmet_HMR_5282 [lysosome] -> 158 ADP [lysosome] + 39 alanine [lysosome] + 34 arginine [lysosome] + asparagine [lysosome] + 11 aspartate [lysosome] + 2 cysteine [lysosome] + 40 glutamate [lysosome] + 32 glutamine [lysosome] + 18 glycine [lysosome] + 2 histidine [lysosome] + 2 isoleucine [lysosome] + 41 leucine [lysosome] + 13 lysine [lysosome] + 8 methionine [lysosome] + 4 phenylalanine [lysosome] + 158 Pi [lysosome] + 8 proline [lysosome] + 14 serine [lysosome] + 12 threonine [lysosome] + 8 tryptophan [lysosome] + 4 tyrosine [lysosome] + 24 valine [lysosome]

496. (No8)
   7.63126e-07 prot_P07858 [extracellular] + pmet_HMR_5282 [lysosome] -> 158 ADP [lysosome] + 39 alanine [lysosome] + 34 arginine [lysosome] + asparagine [lysosome] + 11 aspartate [lysosome] + 2 cysteine [lysosome] + 40 glutamate [lysosome] + 32 glutamine [lysosome] + 18 glycine [lysosome] + 2 histidine [lysosome] + 2 isoleucine [lysosome] + 41 leucine [lysosome] + 13 lysine [lysosome] + 8 methionine [lysosome] + 4 phenylalanine [lysosome] + 158 Pi [lysosome] + 8 proline [lysosome] + 14 serine [lysosome] + 12 threonine [lysosome] + 8 tryptophan [lysosome] + 4 tyrosine [lysosome] + 24 valine [lysosome]

497. (No9)
   6.66773e-06 prot_Q5IS74 [extracellular] + pmet_HMR_5282 [lysosome] -> 158 ADP [lysosome] + 39 alanine [lysosome] + 34 arginine [lysosome] + asparagine [lysosome] + 11 aspartate [lysosome] + 2 cysteine [lysosome] + 40 glutamate [lysosome] + 32 glutamine [lysosome] + 18 glycine [lysosome] + 2 histidine [lysosome] + 2 isoleucine [lysosome] + 41 leucine [lysosome] + 13 lysine [lysosome] + 8 methionine [lysosome] + 4 phenylalanine [lysosome] + 158 Pi [lysosome] + 8 proline [lysosome] + 14 serine [lysosome] + 12 threonine [lysosome] + 8 tryptophan [lysosome] + 4 tyrosine [lysosome] + 24 valine [lysosome]

498. (No10)
   7.71605e-07 prot_P14091 [extracellular] + pmet_HMR_5282 [lysosome] -> 158 ADP [lysosome] + 39 alanine [lysosome] + 34 arginine [lysosome] + asparagine [lysosome] + 11 aspartate [lysosome] + 2 cysteine [lysosome] + 40 glutamate [lysosome] + 32 glutamine [lysosome] + 18 glycine [lysosome] + 2 histidine [lysosome] + 2 isoleucine [lysosome] + 41 leucine [lysosome] + 13 lysine [lysosome] + 8 methionine [lysosome] + 4 phenylalanine [lysosome] + 158 Pi [lysosome] + 8 proline [lysosome] + 14 serine [lysosome] + 12 threonine [lysosome] + 8 tryptophan [lysosome] + 4 tyrosine [lysosome] + 24 valine [lysosome]

499. (arm)
   apoA1 + 133 ATP + 133 H2O -> pmet_HMR_5284  (lysosome)
   Genes: CTSA or LGMN or CTSH or CTSC or CTSD or CTSL or CTSV or CTSB or TPP1 or CTSE

500. (No1)
   1.56318e-07 prot_P10619 [extracellular] + pmet_HMR_5284 [lysosome] -> 133 ADP [lysosome] + 23 alanine [lysosome] + 17 arginine [lysosome] + 5 asparagine [lysosome] + 16 aspartate [lysosome] + 30 glutamate [lysosome] + 19 glutamine [lysosome] + 11 glycine [lysosome] + 6 histidine [lysosome] + 41 leucine [lysosome] + 22 lysine [lysosome] + 4 methionine [lysosome] + 8 phenylalanine [lysosome] + 133 Pi [lysosome] + 10 proline [lysosome] + 16 serine [lysosome] + 12 threonine [lysosome] + 5 tryptophan [lysosome] + 7 tyrosine [lysosome] + 15 valine [lysosome]

501. (No2)
   6.03865e-06 prot_Q99538 [extracellular] + pmet_HMR_5284 [lysosome] -> 133 ADP [lysosome] + 23 alanine [lysosome] + 17 arginine [lysosome] + 5 asparagine [lysosome] + 16 aspartate [lysosome] + 30 glutamate [lysosome] + 19 glutamine [lysosome] + 11 glycine [lysosome] + 6 histidine [lysosome] + 41 leucine [lysosome] + 22 lysine [lysosome] + 4 methionine [lysosome] + 8 phenylalanine [lysosome] + 133 Pi [lysosome] + 10 proline [lysosome] + 16 serine [lysosome] + 12 threonine [lysosome] + 5 tryptophan [lysosome] + 7 tyrosine [lysosome] + 15 valine [lysosome]

502. (No3)
   0.000109794 prot_P09668 [extracellular] + pmet_HMR_5284 [lysosome] -> 133 ADP [lysosome] + 23 alanine [lysosome] + 17 arginine [lysosome] + 5 asparagine [lysosome] + 16 aspartate [lysosome] + 30 glutamate [lysosome] + 19 glutamine [lysosome] + 11 glycine [lysosome] + 6 histidine [lysosome] + 41 leucine [lysosome] + 22 lysine [lysosome] + 4 methionine [lysosome] + 8 phenylalanine [lysosome] + 133 Pi [lysosome] + 10 proline [lysosome] + 16 serine [lysosome] + 12 threonine [lysosome] + 5 tryptophan [lysosome] + 7 tyrosine [lysosome] + 15 valine [lysosome]

503. (No4)
   9.48047e-07 prot_P53634 [extracellular] + pmet_HMR_5284 [lysosome] -> 133 ADP [lysosome] + 23 alanine [lysosome] + 17 arginine [lysosome] + 5 asparagine [lysosome] + 16 aspartate [lysosome] + 30 glutamate [lysosome] + 19 glutamine [lysosome] + 11 glycine [lysosome] + 6 histidine [lysosome] + 41 leucine [lysosome] + 22 lysine [lysosome] + 4 methionine [lysosome] + 8 phenylalanine [lysosome] + 133 Pi [lysosome] + 10 proline [lysosome] + 16 serine [lysosome] + 12 threonine [lysosome] + 5 tryptophan [lysosome] + 7 tyrosine [lysosome] + 15 valine [lysosome]

504. (No5)
   8.84643e-06 prot_P07339 [extracellular] + pmet_HMR_5284 [lysosome] -> 133 ADP [lysosome] + 23 alanine [lysosome] + 17 arginine [lysosome] + 5 asparagine [lysosome] + 16 aspartate [lysosome] + 30 glutamate [lysosome] + 19 glutamine [lysosome] + 11 glycine [lysosome] + 6 histidine [lysosome] + 41 leucine [lysosome] + 22 lysine [lysosome] + 4 methionine [lysosome] + 8 phenylalanine [lysosome] + 133 Pi [lysosome] + 10 proline [lysosome] + 16 serine [lysosome] + 12 threonine [lysosome] + 5 tryptophan [lysosome] + 7 tyrosine [lysosome] + 15 valine [lysosome]

505. (No6)
   5.55556e-06 prot_P07711 [extracellular] + pmet_HMR_5284 [lysosome] -> 133 ADP [lysosome] + 23 alanine [lysosome] + 17 arginine [lysosome] + 5 asparagine [lysosome] + 16 aspartate [lysosome] + 30 glutamate [lysosome] + 19 glutamine [lysosome] + 11 glycine [lysosome] + 6 histidine [lysosome] + 41 leucine [lysosome] + 22 lysine [lysosome] + 4 methionine [lysosome] + 8 phenylalanine [lysosome] + 133 Pi [lysosome] + 10 proline [lysosome] + 16 serine [lysosome] + 12 threonine [lysosome] + 5 tryptophan [lysosome] + 7 tyrosine [lysosome] + 15 valine [lysosome]

506. (No7)
   1.78063e-06 prot_O60911 [extracellular] + pmet_HMR_5284 [lysosome] -> 133 ADP [lysosome] + 23 alanine [lysosome] + 17 arginine [lysosome] + 5 asparagine [lysosome] + 16 aspartate [lysosome] + 30 glutamate [lysosome] + 19 glutamine [lysosome] + 11 glycine [lysosome] + 6 histidine [lysosome] + 41 leucine [lysosome] + 22 lysine [lysosome] + 4 methionine [lysosome] + 8 phenylalanine [lysosome] + 133 Pi [lysosome] + 10 proline [lysosome] + 16 serine [lysosome] + 12 threonine [lysosome] + 5 tryptophan [lysosome] + 7 tyrosine [lysosome] + 15 valine [lysosome]

507. (No8)
   7.63126e-07 prot_P07858 [extracellular] + pmet_HMR_5284 [lysosome] -> 133 ADP [lysosome] + 23 alanine [lysosome] + 17 arginine [lysosome] + 5 asparagine [lysosome] + 16 aspartate [lysosome] + 30 glutamate [lysosome] + 19 glutamine [lysosome] + 11 glycine [lysosome] + 6 histidine [lysosome] + 41 leucine [lysosome] + 22 lysine [lysosome] + 4 methionine [lysosome] + 8 phenylalanine [lysosome] + 133 Pi [lysosome] + 10 proline [lysosome] + 16 serine [lysosome] + 12 threonine [lysosome] + 5 tryptophan [lysosome] + 7 tyrosine [lysosome] + 15 valine [lysosome]

508. (No9)
   6.66773e-06 prot_Q5IS74 [extracellular] + pmet_HMR_5284 [lysosome] -> 133 ADP [lysosome] + 23 alanine [lysosome] + 17 arginine [lysosome] + 5 asparagine [lysosome] + 16 aspartate [lysosome] + 30 glutamate [lysosome] + 19 glutamine [lysosome] + 11 glycine [lysosome] + 6 histidine [lysosome] + 41 leucine [lysosome] + 22 lysine [lysosome] + 4 methionine [lysosome] + 8 phenylalanine [lysosome] + 133 Pi [lysosome] + 10 proline [lysosome] + 16 serine [lysosome] + 12 threonine [lysosome] + 5 tryptophan [lysosome] + 7 tyrosine [lysosome] + 15 valine [lysosome]

509. (No10)
   7.71605e-07 prot_P14091 [extracellular] + pmet_HMR_5284 [lysosome] -> 133 ADP [lysosome] + 23 alanine [lysosome] + 17 arginine [lysosome] + 5 asparagine [lysosome] + 16 aspartate [lysosome] + 30 glutamate [lysosome] + 19 glutamine [lysosome] + 11 glycine [lysosome] + 6 histidine [lysosome] + 41 leucine [lysosome] + 22 lysine [lysosome] + 4 methionine [lysosome] + 8 phenylalanine [lysosome] + 133 Pi [lysosome] + 10 proline [lysosome] + 16 serine [lysosome] + 12 threonine [lysosome] + 5 tryptophan [lysosome] + 7 tyrosine [lysosome] + 15 valine [lysosome]

510. (arm)
   142 ATP + 142 H2O + STAR -> pmet_HMR_5285  (lysosome)
   Genes: CTSA or LGMN or CTSH or CTSC or CTSD or CTSL or CTSV or CTSB or TPP1 or CTSE

511. (No1)
   1.56318e-07 prot_P10619 [extracellular] + pmet_HMR_5285 [lysosome] -> 142 ADP [lysosome] + 21 alanine [lysosome] + 20 arginine [lysosome] + 11 asparagine [lysosome] + 10 aspartate [lysosome] + 5 cysteine [lysosome] + 22 glutamate [lysosome] + 17 glutamine [lysosome] + 21 glycine [lysosome] + 6 histidine [lysosome] + 10 isoleucine [lysosome] + 31 leucine [lysosome] + 19 lysine [lysosome] + 12 methionine [lysosome] + 6 phenylalanine [lysosome] + 142 Pi [lysosome] + 12 proline [lysosome] + 20 serine [lysosome] + 12 threonine [lysosome] + 5 tryptophan [lysosome] + 4 tyrosine [lysosome] + 21 valine [lysosome]